One subsystem of Psychrobacter_cryohalolentis_S28_bc23_testmultiplegenomes (TheMEMOLab/SalmonMicrobialGenomeAtlas_SMGA), a genome-scale metabolic model of Psychrobacter cryohalolentis: 151 reactions and 20 genes (part 2 of 2).

reaction | equation | compartment | EC | gene rule | PMID
isotetradecanoyl-Phosphatidylglycerophosphate phosphohydrolase | H2O + Phosphatidylglycerophosphate (12-methyltridecanoyl, iso-C14) => Phosphatidylglycerol (12-methyltridecanoyl, iso-C14) + phosphate | cytosol | - | Psychrobacter_cryohalolentis_S28_bc23__testmultiplegenomes.RAST.CDS.2565 | -
isopentadecanoyl-CDPdiacylglycerolsn-glycerol-3-phosphate 3-phosphatidyltransferase | CDP-1,2-diisopentadecanoylglycerol (13-methyl-tetradecanoyl, iso-C15) + Glycerol 3-phosphate => CMP + H+ + Phosphatidylglycerophosphate (13-methyltetradecanoyl, iso-C15) | cytosol | - | Psychrobacter_cryohalolentis_S28_bc23__testmultiplegenomes.RAST.CDS.226 | -
isopentadecanoyl-Phosphatidylglycerophosphate phosphohydrolase | H2O + Phosphatidylglycerophosphate (13-methyltetradecanoyl, iso-C15) => Phosphatidylglycerol (13-methyltetradecanoyl, iso-C15) + phosphate | cytosol | - | Psychrobacter_cryohalolentis_S28_bc23__testmultiplegenomes.RAST.CDS.2565 | -
isohexadecanoyl-CDPdiacylglycerolsn-glycerol-3-phosphate 3-phosphatidyltransferase | CDP-1,2-diisohexadecanoylglycerol (14-methyl-pentadecanoyl, iso-C16) + Glycerol 3-phosphate => CMP + H+ + Phosphatidylglycerophosphate (14-methylpentadecanoyl, iso-C16) | cytosol | - | Psychrobacter_cryohalolentis_S28_bc23__testmultiplegenomes.RAST.CDS.226 | -
isohexadecanoyl-Phosphatidylglycerophosphate phosphohydrolase | H2O + Phosphatidylglycerophosphate (14-methylpentadecanoyl, iso-C16) => Phosphatidylglycerol (14-methylpentadecanoyl, iso-C16) + phosphate | cytosol | - | Psychrobacter_cryohalolentis_S28_bc23__testmultiplegenomes.RAST.CDS.2565 | -
isoheptadecanoyl-CDPdiacylglycerolsn-glycerol-3-phosphate 3-phosphatidyltransferase | CDP-1,2-diisoheptadecanoylglycerol (15-methyl-hexadecanoyl, iso-C17) + Glycerol 3-phosphate => CMP + H+ + Phosphatidylglycerophosphate (15-methyl-hexadecanoyl, iso-C17) | cytosol | - | Psychrobacter_cryohalolentis_S28_bc23__testmultiplegenomes.RAST.CDS.226 | -
isoheptadecanoyl-Phosphatidylglycerophosphate phosphohydrolase | H2O + Phosphatidylglycerophosphate (15-methyl-hexadecanoyl, iso-C17) => Phosphatidylglycerol (15-methyl-hexadecanoyl, iso-C17) + phosphate | cytosol | - | Psychrobacter_cryohalolentis_S28_bc23__testmultiplegenomes.RAST.CDS.2565 | -
Phosphatidylserine syntase (n-C18:0) | CDP-1,2-dioctadecanoylglycerol + L-serine => CMP + H+ + phosphatidylserine (dioctadecanoyl, n-C18:0) | cytosol | 2.7.8.8 | Psychrobacter_cryohalolentis_S28_bc23__testmultiplegenomes.RAST.CDS.617 | -
Phosphatidylserine decarboxylase (n-C18:0) | H+ + phosphatidylserine (dioctadecanoyl, n-C18:0) => CO2 + phosphatidylethanolamine (dioctadecanoyl, n-C18:0) | cytosol | 4.1.1.65 | Psychrobacter_cryohalolentis_S28_bc23__testmultiplegenomes.RAST.CDS.2394 | -
Phospholipase A1 (phosphatidate, n-C18:0) | H2O + 1,2-dioctadecanoyl-sn-glycerol 3-phosphate => 2-octadecanoyl-sn-glycerol 3-phosphate + octadecanoate (n-C18:0) | cytosol | - | Psychrobacter_cryohalolentis_S28_bc23__testmultiplegenomes.RAST.CDS.284 | -
Lysophospholipase L2 (2-acylglycerophosphotidate, n-C18:0) | 2-octadecanoyl-sn-glycerol 3-phosphate + H2O => Glycerol 3-phosphate + 2 H+ + octadecanoate (n-C18:0) | cytosol | 3.1.1.5 | Psychrobacter_cryohalolentis_S28_bc23__testmultiplegenomes.RAST.CDS.794 | -
diacylglycerol kinase (n-C18:1) | 1,2-Diacyl-sn-glycerol (dioctadec-11-enoyl, n-C18:1) + ATP => ADP + H+ + 1,2-dioctadec-11-enoyl-sn-glycerol 3-phosphate | cytosol | - | Psychrobacter_cryohalolentis_S28_bc23__testmultiplegenomes.RAST.CDS.1363 | -
Glycerophosphodiester Phosphodiesterase (Glycerophosphocholine) | sn-Glycero-3-phosphocholine + H2O => Choline + Glycerol 3-phosphate + H+ | cytosol | 3.1.4.2, 3.1.4.46 | Psychrobacter_cryohalolentis_S28_bc23__testmultiplegenomes.RAST.CDS.1769 or Psychrobacter_cryohalolentis_S28_bc23__testmultiplegenomes.RAST.CDS.1115 | -
Glycerophosphodiester phosphodiesterase (Glycerophosphoserine) | Glycerophosphoserine + H2O => Glycerol 3-phosphate + H+ + L-serine | cytosol | 3.1.4.46 | Psychrobacter_cryohalolentis_S28_bc23__testmultiplegenomes.RAST.CDS.1115 or Psychrobacter_cryohalolentis_S28_bc23__testmultiplegenomes.RAST.CDS.1769 | -
anteisopentadecanoyl-CDPdiacylglycerol-serine O-phosphatidyltransferase | CDP-1,2-dianteisopentadecanoylglycerol (12-methyl-tetradecanoyl, anteiso-C15) + L-serine => CMP + H+ + Phosphatidylserine (12-methyl-tetradecanoyl, anteiso-C15) | cytosol | - | Psychrobacter_cryohalolentis_S28_bc23__testmultiplegenomes.RAST.CDS.617 | -
anteisopentadecanoyl-phosphatidylserine decarboxylase | H+ + Phosphatidylserine (12-methyl-tetradecanoyl, anteiso-C15) => CO2 + Phosphatidylethanolamine (12-methyl-tetradecanoyl, anteiso-C15) | cytosol | - | Psychrobacter_cryohalolentis_S28_bc23__testmultiplegenomes.RAST.CDS.2394 | -
anteisoheptadecanoyl-CDPdiacylglycerol-serine O-phosphatidyltransferase | CDP-1,2-dianteisoheptadecanoylglycerol (14-methyl-hexadecanoyl, anteiso-C17) + L-serine => CMP + H+ + Phosphatidylserine (14-methyl-hexadecanoyl, anteiso-C17) | cytosol | - | Psychrobacter_cryohalolentis_S28_bc23__testmultiplegenomes.RAST.CDS.617 | -
anteisoheptadecanoyl-phosphatidylserine decarboxylase | H+ + Phosphatidylserine (14-methyl-hexadecanoyl, anteiso-C17) => CO2 + Phosphatidylethanolamine (14-methyl-hexadecanoyl, anteiso-C17) | cytosol | - | Psychrobacter_cryohalolentis_S28_bc23__testmultiplegenomes.RAST.CDS.2394 | -
isotetradecanoyl-CDPdiacylglycerol-serine O-phosphatidyltransferase | CDP-1,2-diisotetradecanoylglycerol (12-methyl-tridecanoyl, iso-C14) + L-serine => CMP + H+ + Phosphatidylserine (12-methyl-tridecanoyl, iso-C14) | cytosol | - | Psychrobacter_cryohalolentis_S28_bc23__testmultiplegenomes.RAST.CDS.617 | -
isotetradecanoyl-phosphatidylserine decarboxylase | H+ + Phosphatidylserine (12-methyl-tridecanoyl, iso-C14) => CO2 + Phosphatidylethanolamine (12-methyl-tridecanoyl, iso-C14) | cytosol | - | Psychrobacter_cryohalolentis_S28_bc23__testmultiplegenomes.RAST.CDS.2394 | -
isopentadecanoyl-CDPdiacylglycerol-serine O-phosphatidyltransferase | CDP-1,2-diisopentadecanoylglycerol (13-methyl-tetradecanoyl, iso-C15) + L-serine => CMP + H+ + Phosphatidylserine (13-methyl-tetradecanoyl, iso-C15) | cytosol | - | Psychrobacter_cryohalolentis_S28_bc23__testmultiplegenomes.RAST.CDS.617 | -
isopentadecanoyl-phosphatidylserine decarboxylase | H+ + Phosphatidylserine (13-methyl-tetradecanoyl, iso-C15) => CO2 + Phosphatidylethanolamine (13-methyl-tetradecanoyl, iso-C15) | cytosol | - | Psychrobacter_cryohalolentis_S28_bc23__testmultiplegenomes.RAST.CDS.2394 | -
isohexadecanoyl-CDPdiacylglycerol-serine O-phosphatidyltransferase | CDP-1,2-diisohexadecanoylglycerol (14-methyl-pentadecanoyl, iso-C16) + L-serine => CMP + H+ + Phosphatidylserine (14-methyl-pentadecanoyl, iso-C16) | cytosol | - | Psychrobacter_cryohalolentis_S28_bc23__testmultiplegenomes.RAST.CDS.617 | -
isohexadecanoyl-phosphatidylserine decarboxylase | H+ + Phosphatidylserine (14-methyl-pentadecanoyl, iso-C16) => CO2 + Phosphatidylethanolamine (14-methyl-pentadecanoyl, iso-C16) | cytosol | - | Psychrobacter_cryohalolentis_S28_bc23__testmultiplegenomes.RAST.CDS.2394 | -
isoheptadecanoyl-CDPdiacylglycerol-serine O-phosphatidyltransferase | CDP-1,2-diisoheptadecanoylglycerol (15-methyl-hexadecanoyl, iso-C17) + L-serine => CMP + H+ + Phosphatidylserine (15-methyl-hexadecanoyl, iso-C17) | cytosol | - | Psychrobacter_cryohalolentis_S28_bc23__testmultiplegenomes.RAST.CDS.617 | -
isoheptadecanoyl-phosphatidylserine decarboxylase | H+ + Phosphatidylserine (15-methyl-hexadecanoyl, iso-C17) => CO2 + Phosphatidylethanolamine (15-methyl-hexadecanoyl, iso-C17) | cytosol | - | Psychrobacter_cryohalolentis_S28_bc23__testmultiplegenomes.RAST.CDS.2394 | -
anteisoheptadecanoyl-Diacylglycerol kinase | 1,2-Dianteisoheptadecanoyl-sn-glycerol + ATP => ADP + H+ + 1,2-dianteisoheptadecanoyl-sn-glycerol 3-phosphate (14-methyl-hexadecanoyl, anteiso-C17) | cytosol | - | Psychrobacter_cryohalolentis_S28_bc23__testmultiplegenomes.RAST.CDS.1363 | -
anteisoheptadecanoyl-phosphatidate cytidylyltransferase | CTP + H+ + 1,2-dianteisoheptadecanoyl-sn-glycerol 3-phosphate (14-methyl-hexadecanoyl, anteiso-C17) => CDP-1,2-dianteisoheptadecanoylglycerol (14-methyl-hexadecanoyl, anteiso-C17) + Diphosphate | cytosol | - | Psychrobacter_cryohalolentis_S28_bc23__testmultiplegenomes.RAST.CDS.1848 | -
anteisopentadecanoyl-Diacylglycerol kinase | 1,2-Dianteisopentadecanoyl-sn-glycerol + ATP => ADP + H+ + 1,2-dianteisopentadecanoyl-sn-glycerol 3-phosphate (12-methyl-tetradecanoyl, anteiso-C15) | cytosol | - | Psychrobacter_cryohalolentis_S28_bc23__testmultiplegenomes.RAST.CDS.1363 | -
anteisopentadecanoyl-phosphatidate cytidylyltransferase | CTP + H+ + 1,2-dianteisopentadecanoyl-sn-glycerol 3-phosphate (12-methyl-tetradecanoyl, anteiso-C15) => CDP-1,2-dianteisopentadecanoylglycerol (12-methyl-tetradecanoyl, anteiso-C15) + Diphosphate | cytosol | - | Psychrobacter_cryohalolentis_S28_bc23__testmultiplegenomes.RAST.CDS.1848 | -
isoheptadecanoyl-Diacylglycerol kinase | 1,2-Diisoheptadecanoyl-sn-glycerol + ATP => ADP + H+ + 1,2-diisoheptadecanoyl-sn-glycerol 3-phosphate (15-methyl-hexadecanoyl, iso-C17) | cytosol | - | Psychrobacter_cryohalolentis_S28_bc23__testmultiplegenomes.RAST.CDS.1363 | -
isoheptadecanoyl-phosphatidate cytidylyltransferase | CTP + H+ + 1,2-diisoheptadecanoyl-sn-glycerol 3-phosphate (15-methyl-hexadecanoyl, iso-C17) => CDP-1,2-diisoheptadecanoylglycerol (15-methyl-hexadecanoyl, iso-C17) + Diphosphate | cytosol | - | Psychrobacter_cryohalolentis_S28_bc23__testmultiplegenomes.RAST.CDS.1848 | -
isohexadecanoyl-Diacylglycerol kinase | 1,2-Diisohexadecanoyl-sn-glycerol + ATP => ADP + H+ + 1,2-diisohexadecanoyl-sn-glycerol 3-phosphate (14-methyl-pentadecanoyl, iso-C16) | cytosol | - | Psychrobacter_cryohalolentis_S28_bc23__testmultiplegenomes.RAST.CDS.1363 | -
isohexadecanoyl-phosphatidate cytidylyltransferase | CTP + H+ + 1,2-diisohexadecanoyl-sn-glycerol 3-phosphate (14-methyl-pentadecanoyl, iso-C16) => CDP-1,2-diisohexadecanoylglycerol (14-methyl-pentadecanoyl, iso-C16) + Diphosphate | cytosol | - | Psychrobacter_cryohalolentis_S28_bc23__testmultiplegenomes.RAST.CDS.1848 | -
isopentadecanoyl-Diacylglycerol kinase | 1,2-Diisopentadecanoyl-sn-glycerol + ATP => ADP + H+ + 1,2-diisopentadecanoyl-sn-glycerol 3-phosphate (13-methyl-tetradecanoyl, iso-C15) | cytosol | - | Psychrobacter_cryohalolentis_S28_bc23__testmultiplegenomes.RAST.CDS.1363 | -
isopentadecanoyl-phosphatidate cytidylyltransferase | CTP + H+ + 1,2-diisopentadecanoyl-sn-glycerol 3-phosphate (13-methyl-tetradecanoyl, iso-C15) => CDP-1,2-diisopentadecanoylglycerol (13-methyl-tetradecanoyl, iso-C15) + Diphosphate | cytosol | - | Psychrobacter_cryohalolentis_S28_bc23__testmultiplegenomes.RAST.CDS.1848 | -
isotetradecanoyl-Diacylglycerol kinase | 1,2-Diisotetradecanoyl-sn-glycerol + ATP => ADP + H+ + 1,2-diisotetradecanoyl-sn-glycerol 3-phosphate (12-methyl-tridecanoyl, iso-C14) | cytosol | - | Psychrobacter_cryohalolentis_S28_bc23__testmultiplegenomes.RAST.CDS.1363 | -
isotetradecanoyl-phosphatidate cytidylyltransferase | CTP + H+ + 1,2-diisotetradecanoyl-sn-glycerol 3-phosphate (12-methyl-tridecanoyl, iso-C14) => CDP-1,2-diisotetradecanoylglycerol (12-methyl-tridecanoyl, iso-C14) + Diphosphate | cytosol | - | Psychrobacter_cryohalolentis_S28_bc23__testmultiplegenomes.RAST.CDS.1848 | -
Lysophospholipase L1 (2-acylglycerophosphoethanolamine, n-C12:0) | 1-Acyl-sn-glycero-3-phosphoethanolamine (n-C12:0) + H2O => laurate + sn-Glycero-3-phosphoethanolamine + H+ | cytosol | - | Psychrobacter_cryohalolentis_S28_bc23__testmultiplegenomes.RAST.CDS.794 | -
Glycerophosphodiester phosphodiesterase (Glycerophosphoethanolamine) | sn-Glycero-3-phosphoethanolamine + H2O => Ethanolamine + Glycerol 3-phosphate + H+ | cytosol | 3.1.4.2, 3.1.4.46 | Psychrobacter_cryohalolentis_S28_bc23__testmultiplegenomes.RAST.CDS.1769 or Psychrobacter_cryohalolentis_S28_bc23__testmultiplegenomes.RAST.CDS.1115 | -
Lysophospholipase L1 (2-acylglycerophosphoethanolamine, n-C14:0) | 1-Acyl-sn-glycero-3-phosphoethanolamine (n-C14:0) + H2O => sn-Glycero-3-phosphoethanolamine + H+ + tetradecanoate (n-C14:0) | cytosol | - | Psychrobacter_cryohalolentis_S28_bc23__testmultiplegenomes.RAST.CDS.794 | -
Lysophospholipase L1 (2-acylglycerophosphoethanolamine, n-C14:1) | 1-Acyl-sn-glycero-3-phosphoethanolamine (n-C14:1) + H2O => sn-Glycero-3-phosphoethanolamine + H+ + tetradecenoate (n-C14:1) | cytosol | - | Psychrobacter_cryohalolentis_S28_bc23__testmultiplegenomes.RAST.CDS.794 | -
Lysophospholipase L1 (2-acylglycerophosphoethanolamine, n-C16:0) | 1-Acyl-sn-glycero-3-phosphoethanolamine (n-C16:0) + H2O => sn-Glycero-3-phosphoethanolamine + H+ + Hexadecanoate (n-C16:0) | cytosol | - | Psychrobacter_cryohalolentis_S28_bc23__testmultiplegenomes.RAST.CDS.794 | -
Lysophospholipase L1 (2-acylglycerophosphoethanolamine, n-C16:1) | 1-Acyl-sn-glycero-3-phosphoethanolamine (n-C16:1) + H2O => sn-Glycero-3-phosphoethanolamine + H+ + Hexadecenoate (n-C16:1) | cytosol | - | Psychrobacter_cryohalolentis_S28_bc23__testmultiplegenomes.RAST.CDS.794 | -
Lysophospholipase L1 (2-acylglycerophosphoglycerol, n-C12:0) | 1-Acyl-sn-glycero-3-phosphoglycerol (n-C12:0) + H2O => laurate + Glycerophosphoglycerol + H+ | cytosol | - | Psychrobacter_cryohalolentis_S28_bc23__testmultiplegenomes.RAST.CDS.794 | -
Glycerophosphodiester phosphodiesterase (Glycerophosphoglycerol) | Glycerophosphoglycerol + H2O => Glycerol 3-phosphate + Glycerol + H+ | cytosol | 3.1.4.46 | Psychrobacter_cryohalolentis_S28_bc23__testmultiplegenomes.RAST.CDS.1115 or Psychrobacter_cryohalolentis_S28_bc23__testmultiplegenomes.RAST.CDS.1769 | -
Lysophospholipase L1 (2-acylglycerophosphoglycerol, n-C14:0) | 1-Acyl-sn-glycero-3-phosphoglycerol (n-C14:0) + H2O => Glycerophosphoglycerol + H+ + tetradecanoate (n-C14:0) | cytosol | - | Psychrobacter_cryohalolentis_S28_bc23__testmultiplegenomes.RAST.CDS.794 | -
Lysophospholipase L1 (2-acylglycerophosphoglycerol, n-C14:1) | 1-Acyl-sn-glycero-3-phosphoglycerol (n-C14:1) + H2O => Glycerophosphoglycerol + H+ + tetradecenoate (n-C14:1) | cytosol | - | Psychrobacter_cryohalolentis_S28_bc23__testmultiplegenomes.RAST.CDS.794 | -
Lysophospholipase L1 (2-acylglycerophosphoglycerol, n-C16:0) | 1-Acyl-sn-glycero-3-phosphoglycerol (n-C16:0) + H2O => Glycerophosphoglycerol + H+ + Hexadecanoate (n-C16:0) | cytosol | - | Psychrobacter_cryohalolentis_S28_bc23__testmultiplegenomes.RAST.CDS.794 | -
Lysophospholipase L1 (2-acylglycerophosphoglycerol, n-C16:1) | 1-Acyl-sn-glycero-3-phosphoglycerol (n-C16:1) + H2O => Glycerophosphoglycerol + H+ + Hexadecenoate (n-C16:1) | cytosol | - | Psychrobacter_cryohalolentis_S28_bc23__testmultiplegenomes.RAST.CDS.794 | -
Lysophospholipase L1 (2-acylglycerophosphoglycerol, n-C18:0) | 1-Acyl-sn-glycero-3-phosphoglycerol (n-C18:0) + H2O => Glycerophosphoglycerol + H+ + octadecanoate (n-C18:0) | cytosol | - | Psychrobacter_cryohalolentis_S28_bc23__testmultiplegenomes.RAST.CDS.794 | -
Lysophospholipase L1 (2-acylglycerophosphoglycerol, n-C18:1) | 1-Acyl-sn-glycero-3-phosphoglycerol (n-C18:1) + H2O => Glycerophosphoglycerol + H+ + octadecenoate (n-C18:1) | cytosol | - | Psychrobacter_cryohalolentis_S28_bc23__testmultiplegenomes.RAST.CDS.794 | -
Lysophospholipase L2 (2-acylglycerophosphotidate, n-C12:0) | 2-dodecanoyl-sn-glycerol 3-phosphate + H2O => laurate + Glycerol 3-phosphate + 2 H+ | cytosol | 3.1.1.5 | Psychrobacter_cryohalolentis_S28_bc23__testmultiplegenomes.RAST.CDS.794 | -
Lysophospholipase L2 (2-acylglycerophosphotidate, n-C14:0) | 2-tetradecanoyl-sn-glycerol 3-phosphate + H2O => Glycerol 3-phosphate + 2 H+ + tetradecanoate (n-C14:0) | cytosol | 3.1.1.5 | Psychrobacter_cryohalolentis_S28_bc23__testmultiplegenomes.RAST.CDS.794 | -
Lysophospholipase L2 (2-acylglycerophosphotidate, n-C14:1) | 2-tetradec-7-enoyl-sn-glycerol 3-phosphate + H2O => Glycerol 3-phosphate + 2 H+ + tetradecenoate (n-C14:1) | cytosol | 3.1.1.5 | Psychrobacter_cryohalolentis_S28_bc23__testmultiplegenomes.RAST.CDS.794 | -
Lysophospholipase L2 (2-acylglycerophosphotidate, n-C16:0) | 2-hexadecanoyl-sn-glycerol 3-phosphate + H2O => Glycerol 3-phosphate + 2 H+ + Hexadecanoate (n-C16:0) | cytosol | 3.1.1.5 | Psychrobacter_cryohalolentis_S28_bc23__testmultiplegenomes.RAST.CDS.794 | -
Lysophospholipase L2 (2-acylglycerophosphotidate, n-C16:1) | 2-hexadec-9-enoyl-sn-glycerol 3-phosphate + H2O => Glycerol 3-phosphate + 2 H+ + Hexadecenoate (n-C16:1) | cytosol | - | Psychrobacter_cryohalolentis_S28_bc23__testmultiplegenomes.RAST.CDS.794 | -
Lysophospholipase L2 (2-acylglycerophosphotidate, n-C18:1) | 2-octadec-11-enoyl-sn-glycerol 3-phosphate + H2O => Glycerol 3-phosphate + 2 H+ + octadecenoate (n-C18:1) | cytosol | - | Psychrobacter_cryohalolentis_S28_bc23__testmultiplegenomes.RAST.CDS.794 | -
Lysophospholipase L2 (2-acylglycerophosphoethanolamine, n-C12:0) | 2-Acyl-sn-glycero-3-phosphoethanolamine (n-C12:0) + H2O => laurate + sn-Glycero-3-phosphoethanolamine + H+ | cytosol | - | Psychrobacter_cryohalolentis_S28_bc23__testmultiplegenomes.RAST.CDS.794 | -
Lysophospholipase L2 (2-acylglycerophosphoethanolamine, n-C14:0) | 2-Acyl-sn-glycero-3-phosphoethanolamine (n-C14:0) + H2O => sn-Glycero-3-phosphoethanolamine + H+ + tetradecanoate (n-C14:0) | cytosol | - | Psychrobacter_cryohalolentis_S28_bc23__testmultiplegenomes.RAST.CDS.794 | -
Lysophospholipase L2 (2-acylglycerophosphoethanolamine, n-C14:1) | 2-Acyl-sn-glycero-3-phosphoethanolamine (n-C14:1) + H2O => sn-Glycero-3-phosphoethanolamine + H+ + tetradecenoate (n-C14:1) | cytosol | - | Psychrobacter_cryohalolentis_S28_bc23__testmultiplegenomes.RAST.CDS.794 | -
Lysophospholipase L2 (2-acylglycerophosphoethanolamine, n-C16:0) | 2-Acyl-sn-glycero-3-phosphoethanolamine (n-C16:0) + H2O => sn-Glycero-3-phosphoethanolamine + H+ + Hexadecanoate (n-C16:0) | cytosol | 3.1.1.5 | Psychrobacter_cryohalolentis_S28_bc23__testmultiplegenomes.RAST.CDS.794 | -
Lysophospholipase L2 (2-acylglycerophosphoethanolamine, n-C16:1) | 2-Acyl-sn-glycero-3-phosphoethanolamine (n-C16:1) + H2O => sn-Glycero-3-phosphoethanolamine + H+ + Hexadecenoate (n-C16:1) | cytosol | - | Psychrobacter_cryohalolentis_S28_bc23__testmultiplegenomes.RAST.CDS.794 | -
Lysophospholipase L2 (2-acylglycerophosphoethanolamine, n-C18:0) | 2-Acyl-sn-glycero-3-phosphoethanolamine (n-C18:0) + H2O => sn-Glycero-3-phosphoethanolamine + H+ + octadecanoate (n-C18:0) | cytosol | 3.1.1.5 | Psychrobacter_cryohalolentis_S28_bc23__testmultiplegenomes.RAST.CDS.794 | -
Lysophospholipase L2 (2-acylglycerophosphoethanolamine, n-C18:1) | 2-Acyl-sn-glycero-3-phosphoethanolamine (n-C18:1) + H2O => sn-Glycero-3-phosphoethanolamine + H+ + octadecenoate (n-C18:1) | cytosol | - | Psychrobacter_cryohalolentis_S28_bc23__testmultiplegenomes.RAST.CDS.794 | -
Lysophospholipase L2 (2-acylglycerophosphoglycerol, n-C12:0) | 2-Acyl-sn-glycero-3-phosphoglycerol (n-C12:0) + H2O => laurate + Glycerophosphoglycerol + H+ | cytosol | - | Psychrobacter_cryohalolentis_S28_bc23__testmultiplegenomes.RAST.CDS.794 | -
Lysophospholipase L2 (2-acylglycerophosphoglycerol, n-C14:0) | 2-Acyl-sn-glycero-3-phosphoglycerol (n-C14:0) + H2O => Glycerophosphoglycerol + H+ + tetradecanoate (n-C14:0) | cytosol | - | Psychrobacter_cryohalolentis_S28_bc23__testmultiplegenomes.RAST.CDS.794 | -
Lysophospholipase L2 (2-acylglycerophosphoglycerol, n-C14:1) | 2-Acyl-sn-glycero-3-phosphoglycerol (n-C14:1) + H2O => Glycerophosphoglycerol + H+ + tetradecenoate (n-C14:1) | cytosol | - | Psychrobacter_cryohalolentis_S28_bc23__testmultiplegenomes.RAST.CDS.794 | -
Lysophospholipase L2 (2-acylglycerophosphoglycerol, n-C16:0) | 2-Acyl-sn-glycero-3-phosphoglycerol (n-C16:0) + H2O => Glycerophosphoglycerol + H+ + Hexadecanoate (n-C16:0) | cytosol | - | Psychrobacter_cryohalolentis_S28_bc23__testmultiplegenomes.RAST.CDS.794 | -
Lysophospholipase L2 (2-acylglycerophosphoglycerol, n-C16:1) | 2-Acyl-sn-glycero-3-phosphoglycerol (n-C16:1) + H2O => Glycerophosphoglycerol + H+ + Hexadecenoate (n-C16:1) | cytosol | - | Psychrobacter_cryohalolentis_S28_bc23__testmultiplegenomes.RAST.CDS.794 | -
Lysophospholipase L2 (2-acylglycerophosphoglycerol, n-C18:0) | 2-Acyl-sn-glycero-3-phosphoglycerol (n-C18:0) + H2O => Glycerophosphoglycerol + H+ + octadecanoate (n-C18:0) | cytosol | - | Psychrobacter_cryohalolentis_S28_bc23__testmultiplegenomes.RAST.CDS.794 | -
Lysophospholipase L2 (2-acylglycerophosphoglycerol, n-C18:1) | 2-Acyl-sn-glycero-3-phosphoglycerol (n-C18:1) + H2O => Glycerophosphoglycerol + H+ + octadecenoate (n-C18:1) | cytosol | - | Psychrobacter_cryohalolentis_S28_bc23__testmultiplegenomes.RAST.CDS.794 | -
Malonyl-ACP synthase | Acetoacetyl-ACP + CO2 + CoA => Acetyl-CoA + H+ + Malonyl-[acyl-carrier protein] | cytosol | - | Psychrobacter_cryohalolentis_S28_bc23__testmultiplegenomes.RAST.CDS.1530 | -

Subsystem: Glycerophospholipid metabolism